Carnobacterium_maltaromaticum_A39_bc83__testmultiplegenomes.RAST.fbamodel (TheMEMOLab/SalmonMicrobialGenomeAtlas_SMGA): Alanine, aspartate and glutamate metabolism
Organism: Carnobacterium maltaromaticum
14 reactions and 28 genes.
The model file names no subsystems; reactions are grouped by the subsystem or pathway that their identifiers have in BiGG, VMH, KEGG or MetaCyc, so a group may be only a fragment of its pathway.

1. L-Alanine:glyoxylate aminotransferase (rxn00272_c0), EC 2.6.1.44
   L-Alanine + Glyoxalate ⇌ Pyruvate + Glycine  (cytosol_0)
   Genes: Carnobacterium_maltaromaticum_A39_bc83__testmultiplegenomes.RAST.CDS.1962

2. L-Alanine:NAD+ oxidoreductase (deaminating) (rxn00278_c0), EC 1.4.1.1
   H2O + NAD + L-Alanine ⇌ NADH + NH3 + Pyruvate + H+  (cytosol_0)
   Genes: Carnobacterium_maltaromaticum_A39_bc83__testmultiplegenomes.RAST.CDS.1094 or Carnobacterium_maltaromaticum_A39_bc83__testmultiplegenomes.RAST.CDS.646

3. Carbon dioxide ammonia ligase ADP forming carbamate phosphorylating (rxn00113_c0), EC 6.3.4.16, 6.3.4.16-
   H2O + 2 ATP + CO2 + NH3 → 2 ADP + Phosphate + 3 H+ + Carbamoylphosphate  (cytosol_0)
   Genes: Carnobacterium_maltaromaticum_A39_bc83__testmultiplegenomes.RAST.CDS.3188 or Carnobacterium_maltaromaticum_A39_bc83__testmultiplegenomes.RAST.CDS.3187

4. L-aspartate:L-glutamine amido-ligase (AMP-forming) (rxn00416_c0), EC 6.3.5.4
   H2O + ATP + L-Aspartate + L-Glutamine → PPi + AMP + L-Glutamate + 2 H+ + L-Asparagine  (cytosol_0)
   Genes: Carnobacterium_maltaromaticum_A39_bc83__testmultiplegenomes.RAST.CDS.2637

5. L glutamine D fructose 6 phosphate isomerase deaminating (rxn00555_c0), EC 2.6.1.16
   L-Glutamine + D-fructose-6-phosphate ⇌ L-Glutamate + D-Glucosamine phosphate  (cytosol_0)
   Genes: Carnobacterium_maltaromaticum_A39_bc83__testmultiplegenomes.RAST.CDS.734 or Carnobacterium_maltaromaticum_A39_bc83__testmultiplegenomes.RAST.CDS.736 or Carnobacterium_maltaromaticum_A39_bc83__testmultiplegenomes.RAST.CDS.735

6. L-Glutamate:ammonia ligase (ADP-forming) (rxn00187_c0), EC 6.3.1.2
   ATP + NH3 + L-Glutamate → ADP + Phosphate + L-Glutamine + H+  (cytosol_0)
   Genes: Carnobacterium_maltaromaticum_A39_bc83__testmultiplegenomes.RAST.CDS.2319

7. L-Glutamine amidohydrolase (rxn00189_c0), EC 3.5.1.2, 3.5.1.38, 6.3.5.4
   H2O + L-Glutamine → NH3 + L-Glutamate  (cytosol_0)
   Genes: (Carnobacterium_maltaromaticum_A39_bc83__testmultiplegenomes.RAST.CDS.1950 or Carnobacterium_maltaromaticum_A39_bc83__testmultiplegenomes.RAST.CDS.1949) or Carnobacterium_maltaromaticum_A39_bc83__testmultiplegenomes.RAST.CDS.1951

8. L-Glutamate:NADP+ oxidoreductase (deaminating) (rxn00184_c0), EC 1.4.1.3, 1.4.1.4
   H2O + NADP + L-Glutamate ⇌ NADPH + NH3 + 2-Oxoglutarate + H+  (cytosol_0)
   Genes: Carnobacterium_maltaromaticum_A39_bc83__testmultiplegenomes.RAST.CDS.1554

9. L-Aspartate:2-oxoglutarate aminotransferase (rxn00260_c0), EC 2.6.1.1
   2-Oxoglutarate + L-Aspartate ⇌ L-Glutamate + Oxaloacetate  (cytosol_0)
   Genes: Carnobacterium_maltaromaticum_A39_bc83__testmultiplegenomes.RAST.CDS.2258 or Carnobacterium_maltaromaticum_A39_bc83__testmultiplegenomes.RAST.CDS.356 or Carnobacterium_maltaromaticum_A39_bc83__testmultiplegenomes.RAST.CDS.1795 or Carnobacterium_maltaromaticum_A39_bc83__testmultiplegenomes.RAST.CDS.355 or Carnobacterium_maltaromaticum_A39_bc83__testmultiplegenomes.RAST.CDS.2259

10. L glutamate 1 carboxy lyase 4 aminobutanoate forming (rxn00194_c0), EC 4.1.1.15
   L-Glutamate + H+ → CO2 + GABA  (cytosol_0)
   Genes: Carnobacterium_maltaromaticum_A39_bc83__testmultiplegenomes.RAST.CDS.818 or Carnobacterium_maltaromaticum_A39_bc83__testmultiplegenomes.RAST.CDS.817 or Carnobacterium_maltaromaticum_A39_bc83__testmultiplegenomes.RAST.CDS.409 or Carnobacterium_maltaromaticum_A39_bc83__testmultiplegenomes.RAST.CDS.4130

11. L-Asparagine amidohydrolase (rxn00342_c0), EC 3.5.1.1, 3.5.1.38
   H2O + L-Asparagine → NH3 + L-Aspartate  (cytosol_0)
   Genes: Carnobacterium_maltaromaticum_A39_bc83__testmultiplegenomes.RAST.CDS.582

12. L-Aspartate:ammonia ligase (AMP-forming) (rxn00340_c0), EC 6.3.1.1, 6.3.5.4
   ATP + NH3 + L-Aspartate → PPi + AMP + 2 H+ + L-Asparagine  (cytosol_0)
   Genes: Carnobacterium_maltaromaticum_A39_bc83__testmultiplegenomes.RAST.CDS.3262

13. L-Citrulline:L-aspartate ligase (AMP-forming) (rxn01434_c0), EC 6.3.4.5
   ATP + L-Aspartate + Citrulline → PPi + AMP + 2 H+ + L-Argininosuccinate  (cytosol_0)
   Genes: Carnobacterium_maltaromaticum_A39_bc83__testmultiplegenomes.RAST.CDS.2160

14. 2 Nomega L argininosuccinate arginine lyase fumarate forming (rxn00802_c0), EC 4.3.2.1
   L-Argininosuccinate ⇌ L-Arginine + Fumarate  (cytosol_0)
   Genes: Carnobacterium_maltaromaticum_A39_bc83__testmultiplegenomes.RAST.CDS.2159 or Carnobacterium_maltaromaticum_A39_bc83__testmultiplegenomes.RAST.CDS.2158